iML1515 (jclachance/BOFdat): Cofactor and Prosthetic Group Biosynthesis (part 1 of 2)
Organism: Escherichia coli str. K-12 substr. MG1655
220 reactions and 184 genes.

1. glutathione oxidoreductase (GTHOr), EC 1.8.1.7
   NADPH + H+ + Oxidized glutathione <-> 2 Reduced glutathione + NADP+  (cytosol)
   Genes: gor [b3500]

2. formaldehyde glutathione ligase (spontaneous) (FALGTHLs), EC 4.4.1.22
   Reduced glutathione + Formaldehyde <-> hydroxymethylglutathione  (cytosol)
   Genes: none (spontaneous)

3. formaldehyde dehydrogenase (FALDH2), EC 1.1.1, 1.1.1.284
   hydroxymethylglutathione + NAD+ <-> NADH + S-Formylglutathione + H+  (cytosol)
   Genes: frmA [b0356]

4. S-Formylglutathione hydralase (SFGTHi), EC 3.1.2.12
   H2O + S-Formylglutathione -> Reduced glutathione + Formate + H+  (cytosol)
   Genes: yeiG [b2154] or frmB [b0355]

5. 3,4-Dihydroxy-2-butanone-4-phosphate synthase (DB4PS), EC 4.1.99.12
   D-Ribulose 5-phosphate -> Formate + 3,4-dihydroxy-2-butanone 4-phosphate + H+  (cytosol)
   Genes: ribB [b3041]

6. riboflavin synthase (RBFSa), EC 2.5.1.78, 2.5.1.9
   4-(1-D-Ribitylamino)-5-aminouracil + 3,4-dihydroxy-2-butanone 4-phosphate -> 2 H2O + 6,7-Dimethyl-8-(1-D-ribityl)lumazine + Phosphate  (cytosol)
   Genes: ribE [b0415]

7. riboflavin synthase (RBFSb), EC 2.5.1.9
   2 6,7-Dimethyl-8-(1-D-ribityl)lumazine -> 4-(1-D-Ribitylamino)-5-aminouracil + Riboflavin  (cytosol)
   Genes: ribC [b1662]

8. riboflavin kinase (RBFK), EC 2.7.1.26
   ATP + Riboflavin -> H+ + FMN + ADP  (cytosol)
   Genes: ribF [b0025]

9. acid phosphatase (FMN) (ACP1_FMN), EC 3.1.3.102, 3.1.3.2
   H2O + FMN -> Phosphate + Riboflavin  (cytosol)
   Genes: yigB [b3812] or cof [b0446] or ybjI [b0844]

10. flavin reductase (FLVR), EC 1.5.1.30, 1.5.1.41
   NADPH + H+ + Riboflavin -> Reduced riboflavin + NADP+  (cytosol)
   Genes: fre [b3844] or (cysJ [b2764] and cysI [b2763])

11. flavin reductase (NAD) (FLVRx), EC 1.5.1.36, 1.5.1.41
   NADH + H+ + Riboflavin -> Reduced riboflavin + NAD+  (cytosol)
   Genes: fre [b3844]

12. FMN adenylyltransferase (FMNAT), EC 2.7.7.2
   FMN + ATP + H+ -> Diphosphate + FAD  (cytosol)
   Genes: ribF [b0025]

13. FMN reductase (FMNRx2), EC 1.5.1.-, 1.5.1.38, 1.5.1.39
   NADPH + FMN + H+ -> Reduced FMN + NADP+  (cytosol)
   Genes: fre [b3844] or ssuE [b0937] or (cysJ [b2764] and cysI [b2763])

14. FMN reductase (FMNRx), EC 1.5.1.-, 1.5.1.36, 1.5.1.39
   NADH + FMN + H+ -> Reduced FMN + NAD+  (cytosol)
   Genes: ssuE [b0937] or fre [b3844]

15. NAD diphosphatase (NADDP), EC 3.6.1.22, 3.6.1.9
   H2O + NAD+ -> NMN + 2 H+ + AMP  (cytosol)
   Genes: nudC [b3996] or ligA [b2411]

16. nicotinamide-nucleotide adenylyltransferase (NMNAT), EC 2.7.7.1, 2.7.7.18
   NMN + ATP + H+ -> Diphosphate + NAD+  (cytosol)
   Genes: nadR [b4390] or nadD [b0639]

17. nicotinamide-nucleotide amidase (NMNDA), EC 3.5.1.42
   H2O + NMN -> Nicotinate D-ribonucleotide + Ammonium  (cytosol)
   Genes: pncC [b2700]

18. Nicotinate-nucleotide dimethylbenzimidazole phosphoribosyltransferase (NNDMBRT), EC 2.4.2.21
   5,6-Dimethylbenzimidazole + Nicotinate D-ribonucleotide -> N1-(5-Phospho-alpha-D-ribosyl)-5,6-dimethylbenzimidazole + Nicotinate + H+  (cytosol)
   Genes: cobT [b1991]

19. alpha-ribazole 5-phosphate phosphatase (RZ5PP), EC 3.1.3.73
   N1-(5-Phospho-alpha-D-ribosyl)-5,6-dimethylbenzimidazole + H2O -> Phosphate + N1-(alpha-D-ribosyl)-5,6-dimethylbenzimidazole  (cytosol)
   Genes: cobC [b0638]

20. Adenosylcobalamin 5'-phosphate synthase (ADOCBLS), EC 2.7.8.26
   N1-(alpha-D-ribosyl)-5,6-dimethylbenzimidazole + Adenosine-GDP-cobinamide -> Adenosylcobalamin + GMP + H+  (cytosol)
   Genes: cobS [b1992]

21. cob(I)alamin adenosyltransferase (CBLAT), EC 2.5.1.17
   Cob(I)alamin + H+ + ATP <-> Adenosylcobalamin + Inorganic triphosphate  (cytosol)
   Genes: btuR [b1270]

22. Cobinamide adenyltransferase (CBIAT), EC 2.5.1.17
   Cobinamide + H+ + ATP <-> Inorganic triphosphate + Adenosyl cobinamide  (cytosol)
   Genes: btuR [b1270]

23. Adenosyl cobinamide kinase (ADOCBIK), EC 2.7.1.156
   Adenosyl cobinamide + ATP -> Adenosyl cobinamide phosphate + H+ + ADP  (cytosol)
   Genes: cobU [b1993]

24. Adenosyl cobinamide phosphate guanyltransferase (ACBIPGT), EC 2.7.7.62
   Adenosyl cobinamide phosphate + GTP + H+ -> Diphosphate + Adenosine-GDP-cobinamide  (cytosol)
   Genes: cobU [b1993]

25. nicotinic acid mononucleotide pyrophosphorylase (NAMNPP), EC 6.3.4.21
   H2O + ATP + Nicotinate + 5-Phospho-alpha-D-ribose 1-diphosphate -> Nicotinate D-ribonucleotide + Diphosphate + ADP + Phosphate  (cytosol)
   Genes: pncB [b0931]

26. NMN nucleosidase (NMNN), EC 3.2.2.14
   H2O + NMN -> H+ + alpha-D-Ribose 5-phosphate + Nicotinamide  (cytosol)

27. nicotinamidase (NNAM), EC 3.5.1.19
   H2O + Nicotinamide -> Nicotinate + Ammonium  (cytosol)
   Genes: pncA [b1768]

28. hydroxymethylpyrimidine kinase (ATP) (HMPK1), EC 2.7.1.49
   ATP + 4-Amino-5-hydroxymethyl-2-methylpyrimidine -> ADP + 4-Amino-2-methyl-5-phosphomethylpyrimidine + H+  (cytosol)
   Genes: thiD [b2103] or pdxK [b2418]

29. phosphomethylpyrimidine kinase (PMPK), EC 2.7.4.7
   4-Amino-2-methyl-5-phosphomethylpyrimidine + ATP -> 2-Methyl-4-amino-5-hydroxymethylpyrimidine diphosphate + ADP  (cytosol)
   Genes: thiD [b2103]

30. thiamine-phosphate diphosphorylase (TMPPP), EC 2.5.1.3
   4-Methyl-5-(2-phosphoethyl)-thiazole + 2-Methyl-4-amino-5-hydroxymethylpyrimidine diphosphate + H+ -> Diphosphate + Thiamin monophosphate  (cytosol)
   Genes: thiE [b3993]

31. thiamine-phosphate kinase (TMPK), EC 2.7.4.16
   ATP + Thiamin monophosphate -> Thiamine diphosphate + ADP  (cytosol)
   Genes: thiL [b0417]

32. thiamin pyrophosphatase (TDP), EC 3.6.1, 3.6.1.-, 3.6.1.15
   Thiamine diphosphate + H2O -> Phosphate + H+ + Thiamin monophosphate  (cytosol)
   Genes: nudJ [b1134]

33. ThDP adenylyl transferase (ThDPAT), EC 2.7.7
   Thiamine diphosphate + H+ + ADP -> adenosine thiamine triphosphate + Phosphate  (cytosol)

34. 2-Methyl-4-amino-5-hydroxymethylpyrimidine diphosphatase (2MAHMP)
   2-Methyl-4-amino-5-hydroxymethylpyrimidine diphosphate + H2O -> 4-Amino-2-methyl-5-phosphomethylpyrimidine + Phosphate + H+  (cytosol)
   Genes: cof [b0446] or nudJ [b1134]

35. glutamyl-tRNA reductase (GLUTRR), EC 1.2.1.70
   NADPH + H+ + L-Glutamyl-tRNA(Glu) -> NADP+ + L-Glutamate 1-semialdehyde + tRNA (Glu)  (cytosol)
   Genes: hemA [b1210]

36. glutamate-1-semialdehyde aminotransferase (G1SAT), EC 5.4.3.8
   L-Glutamate 1-semialdehyde <-> 5-Amino-4-oxopentanoate  (cytosol)
   Genes: hemL [b0154]

37. porphobilinogen synthase (PPBNGS), EC 4.2.1.24
   2 5-Amino-4-oxopentanoate -> Porphobilinogen + 2 H2O + H+  (cytosol)
   Genes: hemB [b0369]

38. hydroxymethylbilane synthase (HMBS), EC 2.5.1.61, 4.3.1.8
   4 Porphobilinogen + H2O -> Hydroxymethylbilane + 4 Ammonium  (cytosol)
   Genes: hemC [b3805]

39. uroporphyrinogen-III synthase (UPP3S), EC 4.2.1.75
   Hydroxymethylbilane -> H2O + Uroporphyrinogen III  (cytosol)
   Genes: hemD [b3804]

40. uroporphyrinogen decarboxylase (uroporphyrinogen III) (UPPDC1), EC 4.1.1.37
   Uroporphyrinogen III + 4 H+ -> 4 CO2 + Coproporphyrinogen III  (cytosol)
   Genes: hemE [b3997]

41. coproporphyrinogen oxidase (O2 required) (CPPPGO), EC 1.3.3.3
   O2 + Coproporphyrinogen III + 2 H+ -> 2 H2O + Protoporphyrinogen IX + 2 CO2  (cytosol)
   Genes: hemF [b2436]

42. protoporphyrinogen oxidase (aerobic) (PPPGO), EC 1.3.3.4
   1.5 O2 + Protoporphyrinogen IX -> 3 H2O + Protoporphyrin  (cytosol)
   Genes: hemG [b3850]

43. Ferrochelatase (FCLT), EC 4.99.1.1
   Fe2+ + Protoporphyrin -> 2 H+ + Protoheme  (cytosol)
   Genes: hemH [b0475] or yfeX [b2431] or efeB [b1019]

44. Heme O synthase (HEMEOS), EC 2.5.1.-
   H2O + Farnesyl diphosphate + Protoheme -> Heme O + Diphosphate  (cytosol)
   Genes: cyoE [b0428]

45. protoporphyrinogen oxidase (anaerobic) (PPPGO3), EC 1.3.3.4
   3 Fumarate + Protoporphyrinogen IX -> Protoporphyrin + 3 Succinate  (cytosol)
   Genes: hemG [b3850]

46. Oxygen Independent coproporphyrinogen-III oxidase (CPPPGO2), EC 1.3.98.3, 1.3.99.22
   Coproporphyrinogen III + 2 S-Adenosyl-L-methionine -> Protoporphyrinogen IX + 2 5'-Deoxyadenosine + 2 L-Methionine + 2 CO2  (cytosol)
   Genes: hemN [b3867]

47. 5'-deoxyadenosine nuclosidase (5DOAN)
   5'-Deoxyadenosine + H2O -> Adenine + 5'-deoxyribose  (cytosol)
   Genes: mtn [b0159]

48. uroporphyrinogen methyltransferase (UPP3MT), EC 2.1.1.107
   2 S-Adenosyl-L-methionine + Uroporphyrinogen III -> dihydrosirohydrochlorin + 2 S-Adenosyl-L-homocysteine + H+  (cytosol)
   Genes: cysG [b3368]

49. sirohydrochlorin dehydrogenase (NAD) (SHCHD2), EC 1.3.1.76
   dihydrosirohydrochlorin + NAD+ -> NADH + sirohydrochlorin + H+  (cytosol)
   Genes: cysG [b3368]

50. sirohydrochlorin ferrochelatase (SHCHF), EC 4.99.1.4
   Fe2+ + sirohydrochlorin -> Siroheme + 3 H+  (cytosol)
   Genes: cysG [b3368]

51. Isochorismate Synthase (ICHORS_copy1), EC 5.4.4.2
   chorismate -> Isochorismate  (cytosol)
   Genes: entC [b0593]

52. isochorismate synthase (ICHORS_copy2), EC 5.4.4.2
   chorismate <-> Isochorismate  (cytosol)
   Genes: menF [b2265]

53. isochorismatase (ICHORT), EC 3.3.2.1
   H2O + Isochorismate -> Pyruvate + 2,3-Dihydro-2,3-dihydroxybenzoate  (cytosol)
   Genes: entB [b0595]

54. 2,3-dihydro-2,3-dihydroxybenzoate dehydrogenase (DHBD), EC 1.3.1.28
   NAD+ + 2,3-Dihydro-2,3-dihydroxybenzoate <-> 2,3-Dihydroxybenzoate + NADH + H+  (cytosol)
   Genes: entA [b0596]

55. 2,3-dihydroxybenzoate adenylate synthase (DHBS), EC 2.7.7.58
   2,3-Dihydroxybenzoate + H+ + ATP -> (2,3-Dihydroxybenzoyl)adenylate + Diphosphate  (cytosol)
   Genes: entE [b0594]

56. enterochelin synthase (ENTCS)
   3 (2,3-Dihydroxybenzoyl)adenylate + 3 L-seryl-AMP -> 6 AMP + 9 H+ + Enterochelin  (cytosol)
   Genes: entD [b0583]

57. 1-deoxy-D-xylulose 5-phosphate synthase (DXPS), EC 2.2.1.7
   Pyruvate + Glyceraldehyde 3-phosphate + H+ -> 1-deoxy-D-xylulose 5-phosphate + CO2  (cytosol)
   Genes: dxs [b0420]

58. 1-deoxy-D-xylulose reductoisomerase (DXPRIi), EC 1.1.1.267
   1-deoxy-D-xylulose 5-phosphate + NADPH + H+ -> 2-C-methyl-D-erythritol 4-phosphate + NADP+  (cytosol)
   Genes: dxr [b0173]

59. 2-C-methyl-D-erythritol 4-phosphate cytidylyltransferase (MEPCT), EC 2.7.7.60
   CTP + 2-C-methyl-D-erythritol 4-phosphate + H+ -> Diphosphate + 4-(cytidine 5'-diphospho)-2-C-methyl-D-erythritol  (cytosol)
   Genes: ispD [b2747]

60. 4-(cytidine 5'-diphospho)-2-C-methyl-D-erythritol kinase (CDPMEK), EC 2.7.1.148
   4-(cytidine 5'-diphospho)-2-C-methyl-D-erythritol + ATP -> 2-phospho-4-(cytidine 5'-diphospho)-2-C-methyl-D-erythritol + ADP + H+  (cytosol)
   Genes: ispE [b1208]

61. 2-C-methyl-D-erythritol 2,4-cyclodiphosphate synthase (MECDPS), EC 4.6.1.12
   2-phospho-4-(cytidine 5'-diphospho)-2-C-methyl-D-erythritol -> 2-C-methyl-D-erythritol 2,4-cyclodiphosphate + CMP  (cytosol)
   Genes: ispF [b2746]

62. 2C-methyl-D-erythritol 2,4 cyclodiphosphate dehydratase (MECDPDH5)
   2-C-methyl-D-erythritol 2,4-cyclodiphosphate + 2 Flavodoxin reduced + H+ -> H2O + 2 flavodoxin semi oxidized + 1-hydroxy-2-methyl-2-(E)-butenyl 4-diphosphate  (cytosol)
   Genes: (ispG [b2515] and fldB [b2895]) or (ispG [b2515] and fldA [b0684])

63. 1-hydroxy-2-methyl-2-(E)-butenyl 4-diphosphate reductase (dmpp) (DMPPS), EC 1.17.1.2
   1-hydroxy-2-methyl-2-(E)-butenyl 4-diphosphate + H+ + NADH -> H2O + Dimethylallyl diphosphate + NAD+  (cytosol)
   Genes: ispH [b0029]

64. dimethylallyltranstransferase (DMATT), EC 2.5.1.1
   Dimethylallyl diphosphate + Isopentenyl diphosphate -> Diphosphate + Geranyl diphosphate  (cytosol)
   Genes: ispA [b0421]

65. geranyltranstransferase (GRTT), EC 2.5.1.10
   Isopentenyl diphosphate + Geranyl diphosphate -> Diphosphate + Farnesyl diphosphate  (cytosol)
   Genes: ispA [b0421]

66. Undecaprenyl diphosphate synthase (UDCPDPS), EC 2.5.1, 2.5.1.31, 2.5.1.
   8 Isopentenyl diphosphate + Farnesyl diphosphate -> Undecaprenyl diphosphate + 8 Diphosphate  (cytosol)
   Genes: ispU [b0174]

67. Octaprenyl pyrophosphate synthase (OCTDPS), EC 2.5.1.90
   5 Isopentenyl diphosphate + Farnesyl diphosphate -> 5 Diphosphate + all-trans-Octaprenyl diphosphate  (cytosol)
   Genes: ispB [b3187]

68. Hydroxybenzoate octaprenyltransferase (HBZOPT), EC 2.5.1.39
   4-Hydroxybenzoate + all-trans-Octaprenyl diphosphate -> 3-Octaprenyl-4-hydroxybenzoate + Diphosphate  (cytosol)
   Genes: ubiA [b4040]

69. Octaprenyl-hydroxybenzoate decarboxylase (OPHBDC), EC 4.1.1.98
   H+ + 3-Octaprenyl-4-hydroxybenzoate -> 2-Octaprenylphenol + CO2  (cytosol)
   Genes: ubiD [b3843]

70. 2-Octaprenylphenol hydroxylase (anaerobic) (OPHHX3)
   3 H2O + 2 ATP + NAD+ + 2-Octaprenylphenol -> NADH + 2-Octaprenyl-6-hydroxyphenol + 2 ADP + 3 H+ + 2 Phosphate  (cytosol)

71. 2-octaprenyl-6-hydroxyphenol methylase (OHPHM), EC 2.1.1.222
   2-Octaprenyl-6-hydroxyphenol + S-Adenosyl-L-methionine -> S-Adenosyl-L-homocysteine + 2-Octaprenyl-6-methoxyphenol + H+  (cytosol)
   Genes: ubiG [b2232]

72. 2-octaprenyl-6-methoxyphenol hydroxylase (NADPH) (OMPHHXy)
   O2 + NADPH + H+ + 2-Octaprenyl-6-methoxyphenol -> H2O + NADP+ + 2-Octaprenyl-6-methoxy-1,4-benzoquinol  (cytosol)
   Genes: ubiH [b2907]

73. 2-Octaprenyl-6-methoxy-benzoquinol methylase (OMBZLM), EC 2.1.1.201
   2-Octaprenyl-6-methoxy-1,4-benzoquinol + S-Adenosyl-L-methionine -> S-Adenosyl-L-homocysteine + H+ + 2-Octaprenyl-3-methyl-6-methoxy- 1,4-benzoquinol  (cytosol)
   Genes: ubiE [b3833]

74. 2-Octaprenyl-3-methyl-6-methoxy-1,4-benzoquinol hydroxylase (anaerobic) (OMMBLHX3)
   2 ATP + 3 H2O + 2-Octaprenyl-3-methyl-6-methoxy- 1,4-benzoquinol + NAD+ -> 2-Octaprenyl-3-methyl-5-hydroxy-6-methoxy-1,4-benzoquinol + 2 Phosphate + 2 ADP + 3 H+ + NADH  (cytosol)

75. 3-Dimethylubiquinonol 3-methyltransferase (DMQMT), EC 2.1.1.64
   S-Adenosyl-L-methionine + 2-Octaprenyl-3-methyl-5-hydroxy-6-methoxy-1,4-benzoquinol -> S-Adenosyl-L-homocysteine + H+ + Ubiquinol-8  (cytosol)
   Genes: ubiG [b2232]

76. 2-Octaprenyl-3-methyl-6-methoxy-1,4-benzoquinol hydroxylase (NADPHl) (OMMBLHXy)
   O2 + NADPH + 2-Octaprenyl-3-methyl-6-methoxy- 1,4-benzoquinol + H+ -> 2-Octaprenyl-3-methyl-5-hydroxy-6-methoxy-1,4-benzoquinol + NADP+ + H2O  (cytosol)
   Genes: ubiF [b0662]

77. 2-Octaprenylphenol hydroxylase (NADPH) (OPHHXy)
   O2 + NADPH + H+ + 2-Octaprenylphenol -> H2O + NADP+ + 2-Octaprenyl-6-hydroxyphenol  (cytosol)
   Genes: ubiI [b2906]

78. 1,4-dihydroxy-2-naphthoate octaprenyltransferase (DHNAOT4), EC 2.5.1.74
   all-trans-Octaprenyl diphosphate + H+ + 1,4-Dihydroxy-2-naphthoate -> CO2 + Diphosphate + 2-Demethylmenaquinol 8  (cytosol)
   Genes: menA [b3930]

79. S-adenosylmethione:2-demthylmenaquinole methyltransferase (menaquinone 8) (AMMQLT8), EC 2.1.1.163
   S-Adenosyl-L-methionine + 2-Demethylmenaquinol 8 -> S-Adenosyl-L-homocysteine + Menaquinol 8 + H+  (cytosol)
   Genes: ubiE [b3833]

80. isopentenyl-diphosphate D-isomerase (IPDDI), EC 5.3.3.2
   Isopentenyl diphosphate <-> Dimethylallyl diphosphate  (cytosol)
   Genes: idi [b2889]

81. 1-hydroxy-2-methyl-2-(E)-butenyl 4-diphosphate reductase (ipdp) (IPDPS), EC 1.17.1.2
   1-hydroxy-2-methyl-2-(E)-butenyl 4-diphosphate + H+ + NADH -> H2O + Isopentenyl diphosphate + NAD+  (cytosol)
   Genes: ispH [b0029]

82. Pyridoxine 5'-phosphate synthase (PDX5PS)
   O-Phospho-4-hydroxy-L-threonine + 1-deoxy-D-xylulose 5-phosphate + NAD+ -> 2 H2O + CO2 + Pyridoxine 5'-phosphate + Phosphate + H+ + NADH  (cytosol)
   Genes: pdxJ [b2564] and pdxA [b0052]

83. Pyridoxine 5-phosphate phosphatase (PDXPP), EC 3.1.3.74
   H2O + Pyridoxine 5'-phosphate -> Pyridoxine + Phosphate  (cytosol)
   Genes: ybhA [b0766]

84. pyridoxine kinase (PYDXNK), EC 2.7.1.35
   Pyridoxine + ATP -> H+ + Pyridoxine 5'-phosphate + ADP  (cytosol)
   Genes: pdxK [b2418]

85. pyridoxine 5'-phosphate oxidase (PDX5POi), EC 1.4.3.5
   Pyridoxine 5'-phosphate + O2 -> Hydrogen peroxide + Pyridoxal 5'-phosphate  (cytosol)
   Genes: pdxH [b1638]

86. D-alanine transaminase (ALATA_D2)
   Pyridoxal 5'-phosphate + D-Alanine -> Pyridoxamine 5'-phosphate + Pyruvate  (cytosol)
   Genes: glyA [b2551] or ltaE [b0870]

87. pyridoxamine 5'-phosphate oxidase (PYAM5PO), EC 1.4.3.5
   O2 + H2O + Pyridoxamine 5'-phosphate -> Pyridoxal 5'-phosphate + Hydrogen peroxide + Ammonium  (cytosol)
   Genes: pdxH [b1638]

88. alanine transaminase (ALATA_L2)
   Pyridoxal 5'-phosphate + L-Alanine -> Pyridoxamine 5'-phosphate + Pyruvate  (cytosol)
   Genes: ltaE [b0870] or glyA [b2551]

89. hypothetical enyme (HYPOE), EC 3.1.3.74
   H2O + Pyridoxamine 5'-phosphate -> Pyridoxamine + Phosphate  (cytosol)

90. pyridoxamine kinase (PYDAMK), EC 2.7.1.35
   Pyridoxamine + ATP -> Pyridoxamine 5'-phosphate + H+ + ADP  (cytosol)
   Genes: pdxK [b2418]

91. Pyridoxal 5-phosphate phosphatase (PYDXPP), EC 3.1.3.74
   H2O + Pyridoxal 5'-phosphate -> Phosphate + Pyridoxal  (cytosol)
   Genes: cof [b0446] or yigL [b3826] or ybhA [b0766] or umpH [b0675]

92. pyridoxal kinase (PYDXK), EC 2.7.1.35
   Pyridoxal + ATP -> H+ + Pyridoxal 5'-phosphate + ADP  (cytosol)
   Genes: pdxK [b2418] or pdxY [b1636]

93. pyridoxine 5'-phosphate oxidase (anaerboic (PDX5PO2)
   Pyridoxine 5'-phosphate + NAD+ -> NADH + Pyridoxal 5'-phosphate + H+  (cytosol)

94. thiazole phosphate synthesis (THZPSN3)
   NADPH + IscS with bound sulfur + ATP + dehydroglycine + 1-deoxy-D-xylulose 5-phosphate + H+ -> 2 H2O + NADP+ + 4-Methyl-5-(2-phosphoethyl)-thiazole + Diphosphate + IscS sulfur acceptor protein + AMP + CO2  (cytosol)
   Genes: thiI [b0423] and thiH [b3990] and iscS [b2530] and thiF [b3992] and thiS [b4407]

95. ISC Cysteine desulfuration (ICYSDS)
   L-Cysteine + IscS sulfur acceptor protein -> L-Alanine + IscS with bound sulfur  (cytosol)
   Genes: iscS [b2530]

96. 8-amino-7-oxononanoate synthase (AOXSr2), EC 2.3.1.47
   Pimeloyl-[acyl-carrier protein] + L-Alanine -> CO2 + acyl carrier protein + 8-Amino-7-oxononanoate  (cytosol)
   Genes: bioF [b0776]

97. adenosylmethionine-8-amino-7-oxononanoate transaminase (AMAOTr), EC 2.6.1.62
   8-Amino-7-oxononanoate + S-Adenosyl-L-methionine <-> 7,8-Diaminononanoate + S-Adenosyl-4-methylthio-2-oxobutanoate  (cytosol)
   Genes: bioA [b0774]

98. dethiobiotin synthase (DBTS), EC 6.3.3.3
   CO2 + ATP + 7,8-Diaminononanoate -> Dethiobiotin + 3 H+ + ADP + Phosphate  (cytosol)
   Genes: bioD [b0778]

99. Biotin synthase (BTS5)
   Dethiobiotin + [2Fe-2S] iron-sulfur cluster + S-Adenosyl-L-methionine -> Biotin + 5'-Deoxyadenosine + H+ + L-Methionine + [2Fe-1S] desulfurated iron-sulfur cluster  (cytosol)
   Genes: bioB [b0775]

100. ISC [2Fe-2S] regeneration (I2FE2SR)
   IscS with bound sulfur + [2Fe-1S] desulfurated iron-sulfur cluster + IscU scaffold protein -> IscS sulfur acceptor protein + IscU with bound [2Fe-2S] cluster + 4 H+  (cytosol)
   Genes: iscU [b2529] and iscS [b2530]

101. ISC [2Fe-2S] Transfer (I2FE2ST)
   4 H+ + IscU with bound [2Fe-2S] cluster -> IscU scaffold protein + [2Fe-2S] iron-sulfur cluster  (cytosol)
   Genes: iscU [b2529] and iscA [b2528]

102. ISC [2Fe-2S] Synthesis (I2FE2SS)
   2 IscS with bound sulfur + 2 Fe2+ + FADH2 + IscU scaffold protein -> 2 IscS sulfur acceptor protein + IscU with bound [2Fe-2S] cluster + 6 H+ + FAD  (cytosol)
   Genes: iscS [b2530] and iscU [b2529]

103. ISC [2Fe-2S] Synthesis II (I2FE2SS2)
   2 IscS with bound sulfur + 2 Fe2+ + IscU with bound [2Fe-2S] cluster + FADH2 -> IscU with two bound [2Fe-2S] clusters + 2 IscS sulfur acceptor protein + 6 H+ + FAD  (cytosol)
   Genes: iscS [b2530] and iscU [b2529]

104. ISC [4Fe-4S] Reduction (I4FE4SR)
   FADH2 + IscU with two bound [2Fe-2S] clusters + 2 H+ -> IscU with bound [4Fe-4S] cluster + FAD  (cytosol)
   Genes: iscU [b2529]

105. ISC [4Fe-4S] Transfer (I4FE4ST)
   IscU with bound [4Fe-4S] cluster + 4 H+ -> IscU scaffold protein + [4Fe-4S] iron-sulfur cluster  (cytosol)
   Genes: iscU [b2529] and iscA [b2528]

106. iron-sulfur cluster damage (peroxide, spontaneous) (FESD1s)
   Hydrogen peroxide + 2 H+ + 2 [4Fe-4S] iron-sulfur cluster -> 2 H2O + 2 Fe3+ + 2 [3Fe-4S] damaged iron-sulfur cluster  (cytosol)
   Genes: none (spontaneous)

107. iron-sulfur cluster repair (FESR)
   Fe2+ + [3Fe-4S] damaged iron-sulfur cluster -> [4Fe-4S] iron-sulfur cluster  (cytosol)
   Genes: ytfE [b4209]

108. iron-sulfur cluster damage (nitrous oxide, spontaneous) (FESD2s)
   2 [4Fe-4S] iron-sulfur cluster + 2 Nitric oxide + 2 H+ -> H2O + 2 Fe3+ + Nitrous oxide + 2 [3Fe-4S] damaged iron-sulfur cluster  (cytosol)
   Genes: none (spontaneous)

109. Fe(III) reduction (FE3Ri)
   2 Fe3+ + FADH2 -> 2 Fe2+ + 2 H+ + FAD  (cytosol)
   Genes: fre [b3844]

110. SUF [2Fe-2S] Synthesis II (S2FE2SS2)
   SufBCD with bound [2Fe-2S] cluster + H2O + ATP + 2 Fe2+ + 2 SufSE with bound sulfur + FADH2 -> SufBCD with two bound [2Fe-2S] clusters + 7 H+ + ADP + 2 SufSE sulfur acceptor complex + Phosphate + FAD  (cytosol)
   Genes: sufS [b1680] and sufB [b1683] and sufD [b1681] and sufC [b1682] and sufE [b1679]

111. SUF [4Fe-4S] Reduction (S4FE4SR)
   FADH2 + 2 H+ + SufBCD with two bound [2Fe-2S] clusters -> SufBCD with bound [4Fe-4S] cluster + FAD  (cytosol)
   Genes: sufC [b1682] and sufD [b1681] and sufB [b1683]